A KEGG organism pathway
Organism: Sphingopyxis sp. BSN-002 (Prokaryotes > Bacteria > Alphaproteobacteria > Sphingopyxis)
The steps and any description are KEGG's general ones. This genome's genes are matched to them by orthology.

## Reactions
* O-1-Alk-1-enyl-2-acyl-sn-glycero-3-phosphoethanolamine => 1-(1-Alkenyl)-sn-glycero-3-phosphoethanolamine. O-1-Alk-1-enyl-2-acyl-sn-glycero-3-phosphoethanolamine + H2O <=> 1-(1-Alkenyl)-sn-glycero-3-phosphoethanolamine + Carboxylate (R07379, EC 3.1.1.4). Catalysed by TAG lipase / steryl ester hydrolase / phospholipase A2 / LPA acyltransferase: L7H23_14645.
* 1-Radyl-2-acyl-sn-glycero-3-phosphocholine => 1-Organyl-2-lyso-sn-glycero-3-phosphocholine. 1-Radyl-2-acyl-sn-glycero-3-phosphocholine + H2O <=> 1-Organyl-2-lyso-sn-glycero-3-phosphocholine + Carboxylate (R07387, EC 3.1.1.4). Catalysed by TAG lipase / steryl ester hydrolase / phospholipase A2 / LPA acyltransferase: L7H23_14645.
* Acylglycerone phosphate => O-Alkylglycerone phosphate. Acylglycerone phosphate + Long-chain alcohol <=> O-Alkylglycerone phosphate + Long-chain acid anion (R04311, EC 2.5.1.26). Catalysed by alkyldihydroxyacetonephosphate synthase: L7H23_17990.

Name of this pathway: Ether lipid metabolism - Sphingopyxis sp. BSN-002
KEGG pathway spbs00565
Class: Metabolism > Lipid metabolism
